One subsystem of EMBL GEMs Kocuria rhizophila DC2201 DC2201 NBRC 103217, a genome-scale metabolic model of Kocuria rhizophila DC2201 DC2201 NBRC 103217: 4 reactions and 2 genes.
The model file names no subsystems; reactions are grouped by the subsystem or pathway that their identifiers have in BiGG, VMH, KEGG or MetaCyc, so a group may be only a fragment of its pathway.

1. Palmitoyl CoA desaturase  n C160CoA   n C161CoA, EC 1.14.19.1
   H+ + Nicotinamide adenine dinucleotide phosphate - reduced + O2 + Palmitoyl-CoA (n-C16:0CoA) => 2 H2O + Hexadecenoyl-CoA (n-C16:1CoA) + Nicotinamide adenine dinucleotide phosphate  (cytosol)
   Genes: WP_012397389.1

2. Fatty acid oxidation (n-C16:0)
   ATP + 8 Coenzyme A + 7 Flavin adenine dinucleotide oxidized + 7 H2O + Hexadecanoate (n-C16:0) + 7 Nicotinamide adenine dinucleotide => 8 Acetyl-CoA + AMP + 7 Flavin adenine dinucleotide reduced + 7 H+ + 7 Nicotinamide adenine dinucleotide - reduced + Diphosphate  (cytosol)

3. Fatty acid synthase  n C140, EC 2.3.1.85
   Dodecanoate (n-C12:0) + 3 H+ + Malonyl-CoA + 2 Nicotinamide adenine dinucleotide phosphate - reduced => CO2 + Coenzyme A + H2O + 2 Nicotinamide adenine dinucleotide phosphate + Tetradecanoate (n-C14:0)  (cytosol)
   Genes: WP_012398146.1

4. Fatty acid oxidation (tetradecanoate)
   ATP + 7 Coenzyme A + 6 Flavin adenine dinucleotide oxidized + 6 H2O + 6 Nicotinamide adenine dinucleotide + Tetradecanoate (n-C14:0) => 7 Acetyl-CoA + AMP + 6 Flavin adenine dinucleotide reduced + 6 H+ + 6 Nicotinamide adenine dinucleotide - reduced + Diphosphate  (cytosol)

Subsystem: Fatty Acid Metabolism